1138383.25 (emmamglass/ProbioticsAndWomensHealth): alpha-Linolenic acid metabolism
Organism: Mycobacterium paraintracellulare
6 reactions and 9 genes.
The model file names no subsystems; reactions are grouped by the subsystem or pathway that their identifiers have in BiGG, VMH, KEGG or MetaCyc, so a group may be only a fragment of its pathway.
Identifiers like mit:OCO_20840 are KEGG genes, often of other species, which seem to stand in for this genome's matching genes.

1. rxn07689 (rxn07689_c), EC 2.3.1.16
   (+)-7-Isojasmonic acid CoA + Acetyl-CoA <=> 3-Oxo-OPC4-CoA + CoA  (cytosol)
   Genes: mit:OCO_20840 or mia:OCU_11800 or mit:OCO_07240 or merd:EB233_05650 or mit:OCO_35090 or mid:MIP_06103 or mid:MIP_01331

2. rxn07681 (rxn07681_c), EC 2.3.1.16
   OPC6-CoA + Acetyl-CoA <=> 3-Oxo-OPC8-CoA + CoA  (cytosol)
   Genes: mit:OCO_20840 or mia:OCU_11800 or mit:OCO_07240 or merd:EB233_05650 or mit:OCO_35090 or mid:MIP_06103 or mid:MIP_01331

3. rxn07685 (rxn07685_c), EC 2.3.1.16
   OPC4-CoA + Acetyl-CoA <=> 3-Oxo-OPC6-CoA + CoA  (cytosol)
   Genes: mit:OCO_20840 or mia:OCU_11800 or mit:OCO_07240 or merd:EB233_05650 or mit:OCO_35090 or mid:MIP_06103 or mid:MIP_01331

4. rxn07686 (rxn07686_c), EC 1.3.3.6
   FAD + OPC4-CoA <=> trans-2-Enoyl-OPC4-CoA + FADH2  (cytosol)
   Genes: mit:OCO_20410 or cdo:CDOO_09020

5. rxn07678 (rxn07678_c), EC 1.3.3.6
   OPC8-CoA + FAD <=> trans-2-Enoyl-OPC8-CoA + FADH2  (cytosol)
   Genes: mit:OCO_20410 or cdo:CDOO_09020

6. rxn07682 (rxn07682_c), EC 1.3.3.6
   FAD + OPC6-CoA <=> trans-2-Enoyl-OPC6-CoA + FADH2  (cytosol)
   Genes: mit:OCO_20410 or cdo:CDOO_09020